De Novo Triacylglycerol Biosynthesis TG(22:0/22:4(7Z,10Z,13Z,16Z)/22:5(7Z,10Z,13Z,16Z,19Z)) (SMP0019916, PW020791)

Organism: Homo sapiens
Category: Metabolic

Summary:
A triglyceride (TG, triacylglycerol, TAG, or triacylglyceride) is an ester derived from glycerol and three fatty acids. Triglycerides are the main constituents of body fat in humans and other animals, as well as vegetable fat. They are also present in the blood to enable the bidirectional transference of adipose fat and blood glucose from the liver, and are a major component of human skin oils. (Wikipedia) De novo biosynthesis of triglycerides is also known as the phosphatidic acid pathway, and it is mainly associated with the liver and adipose tissue. All membrane-localized enzymes are coloured dark green in the image. First, dihydroxyacetone phosphate (or glycerone phosphate) from glycolysis is used by the cytosolic enzyme glycerol-3-phosphate dehydrogenase [NAD(+)] to synthesize sn-glycerol 3-phosphate. Second, the mitochondrial outer membrane enzyme glycerol-3-phosphate acyltransferase esterifies an acyl-group to the sn-1 position of sn-glycerol 3-phosphate to form 1-acyl-sn-glycerol 3-phosphate (lysophosphatidic acid or LPA). The next three steps are localized to the endoplasmic reticulum membrane. The enzyme 1-acyl-sn-glycerol-3-phosphate acyltransferase converts LPA into phosphatidic acid (1,2-diacyl-sn-glycerol 3-phosphate) by esterifying an acyl-group to the sn-2 position of the glycerol backbone. Next, magnesium-dependent phosphatidate phosphatase catalyzes the conversion of phosphatidic acid into diacylglycerol. Last, the enzyme diacylglycerol O-acyltransferase synthesizes triacylglycerol from diacylglycerol and a fatty acyl-CoA.

Steps:
1. NADH + Dihydroxyacetone phosphate + Hydrogen Ion => NAD + Glycerol 3-phosphate; enzyme: Glycerol-3-phosphate dehydrogenase [NAD(+)], cytoplasmic (GPD1)
2. Docosanoyl-CoA + Glycerol 3-phosphate => Coenzyme A + LPA(22:0/0:0); enzyme: Glycerol-3-phosphate acyltransferase 1, mitochondrial (GPAM)
3. LPA(22:0/0:0) + Adrenoyl-CoA => Coenzyme A + PA(22:0/22:4(7Z,10Z,13Z,16Z)); enzyme: 1-acyl-sn-glycerol-3-phosphate acyltransferase alpha (AGPAT1)
4. Water + PA(22:0/22:4(7Z,10Z,13Z,16Z)) => DG(22:0/22:4(7Z,10Z,13Z,16Z)/0:0) + Phosphate; enzyme: Phosphatidate phosphatase LPIN1 (LPIN1)
5. Clupanodonoyl-CoA + DG(22:0/22:4(7Z,10Z,13Z,16Z)/0:0) => Coenzyme A + TG(22:0/22:4(7Z,10Z,13Z,16Z)/22:5(7Z,10Z,13Z,16Z,19Z)); enzyme: Diacylglycerol O-acyltransferase 1 (DGAT1)

Linked pathways:
Glycolysis via Dihydroxyacetone phosphate

Proteins:
Glycerol-3-phosphate acyltransferase 1, mitochondrial (GPAM, Q9HCL2); Glycerol-3-phosphate dehydrogenase [NAD(+)], cytoplasmic (GPD1, P21695); 1-acyl-sn-glycerol-3-phosphate acyltransferase alpha (AGPAT1, Q99943); Diacylglycerol O-acyltransferase 1 (DGAT1, O75907); Phosphatidate phosphatase LPIN1 (LPIN1, Q14693)

Metabolites:
Adrenoyl-CoA; Clupanodonoyl-CoA; Coenzyme A; DG(22:0/22:4(7Z,10Z,13Z,16Z)/0:0); Dihydroxyacetone phosphate; Docosanoyl-CoA; Glycerol 3-phosphate; Hydrogen Ion; LPA(22:0/0:0); NAD; NADH; PA(22:0/22:4(7Z,10Z,13Z,16Z)); Phosphate; TG(22:0/22:4(7Z,10Z,13Z,16Z)/22:5(7Z,10Z,13Z,16Z,19Z)); Water

References:
PMID 18238778, PMID 21873652, PMID 16214399, PMID 8944226, PMID 24549054, PMID 7772607, PMID 14702039, PMID 17974005